2016_03_22_sbml_test (marichards/methanococcus): Heme and Siroheme Biosynthesis
Organism: an organism or community that the file does not name
10 reactions and 11 genes.

- 2 H+ + Siroheme <=> Sirohydrochlorin + Fe2+ in the cytosol. S-Adenosyl-L-methionine:uroporphyrin-III C-methyltransferase (EC 4.99.1.4), encoded by kb|g.575.peg.89.
- NAD + Precorrin 2 <=> H+ + NADH + Sirohydrochlorin in the cytosol. S-Adenosyl-L-methionine:uroporphyrin-III C-methyltransferase (EC 1.3.1.76, 2.1.1.107), encoded by kb|g.575.peg.966 or kb|g.575.peg.89.
- 2 5-Aminolevulinate => H+ + 2 H2O + Porphobilinogen in the cytosol. 5-Aminolevulinate hydro-lyase(adding 5-aminolevulinate and (EC 4.2.1.24), encoded by kb|g.575.peg.1258.
- H2O + 4 Porphobilinogen => 4 NH3 + Hydroxymethylbilane in the cytosol. Porphobilinogen ammonia-lyase (polymerizing) (EC 2.5.1.61, 4.3.1.8), encoded by kb|g.575.peg.872.
- Hydroxymethylbilane <=> H2O + UroporphyrinogenIII in the cytosol. Hydroxymethylbilane hydro-lyase(cyclizing) (EC 4.2.1.75), encoded by kb|g.575.peg.394.
- 4 H+ + UroporphyrinogenIII => 4 CO2 + CoproporphyrinogenIII in the cytosol. Uroporphyrinogen-III carboxy-lyase (EC 4.1.1.37), encoded by kb|g.575.peg.830 and kb|g.575.peg.1150.
- 5-Aminolevulinate <=> L-Glutamate1-semialdehyde in the cytosol. (S)-4-Amino-5-oxopentanoate 4,5-aminomutase (EC 5.4.3.8), encoded by kb|g.575.peg.224.
- H+ + NADPH + L-Glutamyl-tRNA-Glu <=> NADP + L-Glutamate1-semialdehyde + tRNA-Glu in the cytosol. L-glutamate-semialdehyde: NADP+ (EC 1.2.1.70), encoded by kb|g.575.peg.88.
- H+ + ATP + L-Glutamate + tRNA-Glu => PPi + AMP + L-Glutamyl-tRNA-Glu in the cytosol. L-Glutamate:tRNA(Glu) ligase (AMP-forming) (EC 6.1.1.17, 6.1.1.24), encoded by kb|g.575.peg.1011.
- Adenosylcobinamide-GDP + alpha-Ribazole => GMP + Calomide in the cytosol. Adenosylcobalamin 5'-phosphate synthase (EC 2.7.8.26), encoded by kb|g.575.peg.938.